One subsystem of SRR9220398.asm1 (Gibbons-Lab/2021_microbiome_course_data), a genome-scale metabolic model of an organism or community that the file does not name: 5 reactions and 4 genes.
The model file names no subsystems; reactions are grouped by the subsystem or pathway that their identifiers have in BiGG, VMH, KEGG or MetaCyc, so a group may be only a fragment of its pathway.

reaction | equation | compartment | EC | gene rule | PMID
Anthranilate synthase 2 | Chorismate + Ammonium -> Anthranilate + H2O + H+ + Pyruvate | cytosol | 4.1.3.27 | k141_1420_6 or k141_1420_7 or (k141_1420_6 and k141_1420_7) | -
Prephenate transaminase | L-Glutamate + H+ + Prephenate <-> L-Arogenate + 2-Oxoglutarate | cytosol | - | - | -
L-Arogenate hydro-lyase | L-Arogenate -> CO2 + H2O + L-Phenylalanine | cytosol | 4.2.1.51, 4.2.1.91 | k141_489_36 | -
Quinate dehydrogenase  NADP | NADP+ + Quinate <-> 3-Dehydroquinate + H+ + NADPH | cytosol | - | k141_1397_7 | -
SKDH_1 | 3-Dehydroshikimate + H+ + NADH -> NAD+ + Shikimate | cytosol | - | k141_1397_7 | -

Subsystem: Phenylalanine, tyrosine and tryptophan biosynthesis